# Fatty acid biosynthesis - Yersinia pseudotuberculosis 1
KEGG pathway ypc00061
Organism: Yersinia pseudotuberculosis 1 (Prokaryotes > Bacteria > Enterobacteria > Yersinia)
Derived from the reference map by orthology, which does not show that the pathway is active here.
Class: Metabolism > Lipid metabolism

## Fatty acid biosynthesis, elongation (module M00083, complete in this genome)
Step 1: Acetyl-[acyl-carrier protein] + Malonyl-[acyl-carrier protein] => Acetoacetyl-[acp]. Acetyl-[acyl-carrier protein] + Malonyl-[acyl-carrier protein] <=> Acetoacetyl-[acp] + CO2 + Acyl-carrier protein (R04355, EC 2.3.1.179, 2.3.1.41). Catalysed by 3-oxoacyl-[acyl-carrier-protein] synthase I: BZ23_1088, fabB (BZ23_2206); 3-oxoacyl-[acyl-carrier-protein] synthase II: fabF (BZ23_1061), fabF (BZ23_2049).
Step 2: Acetoacetyl-[acp] <=> (3R)-3-Hydroxybutanoyl-[acyl-carrier protein]. (3R)-3-Hydroxybutanoyl-[acyl-carrier protein] + NADP+ <=> Acetoacetyl-[acp] + NADPH + H+ (R04533, EC 1.1.1.100). Catalysed by 3-oxoacyl-[acyl-carrier protein] reductase: BZ23_1089, fabG (BZ23_2051).
Step 3: (3R)-3-Hydroxybutanoyl-[acyl-carrier protein] <=> But-2-enoyl-[acyl-carrier protein]. (3R)-3-Hydroxybutanoyl-[acyl-carrier protein] <=> But-2-enoyl-[acyl-carrier protein] + H2O (R04428, EC 4.2.1.59). Catalysed by 3-hydroxyacyl-[acyl-carrier protein] dehydratase / trans-2-decenoyl-[acyl-carrier protein] isomerase: fabA (BZ23_1063); 3-hydroxyacyl-[acyl-carrier-protein] dehydratase: BZ23_1087, fabZ (BZ23_2585).
Step 4: But-2-enoyl-[acyl-carrier protein] <=> Butyryl-[acp]. Butyryl-[acp] + NAD+ <=> But-2-enoyl-[acyl-carrier protein] + NADH + H+ (R04429, EC 1.3.1.9). Catalysed by enoyl-[acyl-carrier protein] reductase / trans-2-enoyl-CoA reductase (NAD+): BZ23_3584.
Step 5: Butyryl-[acp] + Malonyl-[acyl-carrier protein] => 3-Oxohexanoyl-[acp]. Butyryl-[acp] + Malonyl-[acyl-carrier protein] <=> 3-Oxohexanoyl-[acp] + CO2 + Acyl-carrier protein (R04952, EC 2.3.1.179, 2.3.1.41). Catalysed by 3-oxoacyl-[acyl-carrier-protein] synthase I: BZ23_1088, fabB; 3-oxoacyl-[acyl-carrier-protein] synthase II: fabF.
Step 6: 3-Oxohexanoyl-[acp] <=> (3R)-3-Hydroxyhexanoyl-[acyl-carrier protein]. (3R)-3-Hydroxyhexanoyl-[acyl-carrier protein] + NADP+ <=> 3-Oxohexanoyl-[acp] + NADPH + H+ (R04953, EC 1.1.1.100). Catalysed by 3-oxoacyl-[acyl-carrier protein] reductase: BZ23_1089, fabG.
Step 7: (3R)-3-Hydroxyhexanoyl-[acyl-carrier protein] <=> trans-Hex-2-enoyl-[acp]. (3R)-3-Hydroxyhexanoyl-[acyl-carrier protein] <=> trans-Hex-2-enoyl-[acp] + H2O (R04954, EC 4.2.1.59). Catalysed by 3-hydroxyacyl-[acyl-carrier protein] dehydratase / trans-2-decenoyl-[acyl-carrier protein] isomerase: fabA; 3-hydroxyacyl-[acyl-carrier-protein] dehydratase: BZ23_1087, fabZ.
Step 8: trans-Hex-2-enoyl-[acp] <=> Hexanoyl-[acp]. Hexanoyl-[acp] + NAD+ <=> trans-Hex-2-enoyl-[acp] + NADH + H+ (R04955, EC 1.3.1.9). Catalysed by enoyl-[acyl-carrier protein] reductase / trans-2-enoyl-CoA reductase (NAD+): BZ23_3584.
Step 9: Hexanoyl-[acp] + Malonyl-[acyl-carrier protein] => 3-Oxooctanoyl-[acp]. Hexanoyl-[acp] + Malonyl-[acyl-carrier protein] <=> 3-Oxooctanoyl-[acp] + CO2 + Acyl-carrier protein (R04957, EC 2.3.1.179, 2.3.1.41). Catalysed by 3-oxoacyl-[acyl-carrier-protein] synthase I: BZ23_1088, fabB; 3-oxoacyl-[acyl-carrier-protein] synthase II: fabF.
Step 10: 3-Oxooctanoyl-[acp] <=> (3R)-3-Hydroxyoctanoyl-[acyl-carrier protein]. (3R)-3-Hydroxyoctanoyl-[acyl-carrier protein] + NADP+ <=> 3-Oxooctanoyl-[acp] + NADPH + H+ (R04536, EC 1.1.1.100). Catalysed by 3-oxoacyl-[acyl-carrier protein] reductase: BZ23_1089, fabG.
Step 11: (3R)-3-Hydroxyoctanoyl-[acyl-carrier protein] <=> trans-Oct-2-enoyl-[acp]. (3R)-3-Hydroxyoctanoyl-[acyl-carrier protein] <=> trans-Oct-2-enoyl-[acp] + H2O (R04537, EC 4.2.1.59). Catalysed by 3-hydroxyacyl-[acyl-carrier protein] dehydratase / trans-2-decenoyl-[acyl-carrier protein] isomerase: fabA; 3-hydroxyacyl-[acyl-carrier-protein] dehydratase: BZ23_1087, fabZ.
Step 12: trans-Oct-2-enoyl-[acp] <=> Octanoyl-[acp]. Octanoyl-[acp] + NAD+ <=> trans-Oct-2-enoyl-[acp] + NADH + H+ (R04958, EC 1.3.1.9). Catalysed by enoyl-[acyl-carrier protein] reductase / trans-2-enoyl-CoA reductase (NAD+): BZ23_3584.
Step 13: Octanoyl-[acp] + Malonyl-[acyl-carrier protein] => 3-Oxodecanoyl-[acp]. Octanoyl-[acp] + Malonyl-[acyl-carrier protein] <=> 3-Oxodecanoyl-[acp] + CO2 + Acyl-carrier protein (R04960, EC 2.3.1.179, 2.3.1.41). Catalysed by 3-oxoacyl-[acyl-carrier-protein] synthase I: BZ23_1088, fabB; 3-oxoacyl-[acyl-carrier-protein] synthase II: fabF.
Step 14: 3-Oxodecanoyl-[acp] <=> (3R)-3-Hydroxydecanoyl-[acyl-carrier protein]. (3R)-3-Hydroxydecanoyl-[acyl-carrier protein] + NADP+ <=> 3-Oxodecanoyl-[acp] + NADPH (R04534, EC 1.1.1.100). Catalysed by 3-oxoacyl-[acyl-carrier protein] reductase: BZ23_1089, fabG.
Step 15: (3R)-3-Hydroxydecanoyl-[acyl-carrier protein] <=> trans-Dec-2-enoyl-[acp]. (3R)-3-Hydroxydecanoyl-[acyl-carrier protein] <=> trans-Dec-2-enoyl-[acp] + H2O (R04535, EC 4.2.1.59). Catalysed by 3-hydroxyacyl-[acyl-carrier protein] dehydratase / trans-2-decenoyl-[acyl-carrier protein] isomerase: fabA; 3-hydroxyacyl-[acyl-carrier-protein] dehydratase: BZ23_1087, fabZ.
Step 16: trans-Dec-2-enoyl-[acp] <=> Decanoyl-[acp]. Decanoyl-[acp] + NAD+ <=> trans-Dec-2-enoyl-[acp] + NADH + H+ (R04961, EC 1.3.1.9). Catalysed by enoyl-[acyl-carrier protein] reductase / trans-2-enoyl-CoA reductase (NAD+): BZ23_3584.
Step 17: Decanoyl-[acp] + Malonyl-[acyl-carrier protein] => 3-Oxododecanoyl-[acp]. Decanoyl-[acp] + Malonyl-[acyl-carrier protein] <=> 3-Oxododecanoyl-[acp] + CO2 + Acyl-carrier protein (R04963, EC 2.3.1.179, 2.3.1.41). Catalysed by 3-oxoacyl-[acyl-carrier-protein] synthase I: BZ23_1088, fabB; 3-oxoacyl-[acyl-carrier-protein] synthase II: fabF.
Step 18: 3-Oxododecanoyl-[acp] <=> (3R)-3-Hydroxydodecanoyl-[acyl-carrier protein]. (3R)-3-Hydroxydodecanoyl-[acyl-carrier protein] + NADP+ <=> 3-Oxododecanoyl-[acp] + NADPH + H+ (R04964, EC 1.1.1.100). Catalysed by 3-oxoacyl-[acyl-carrier protein] reductase: BZ23_1089, fabG.
Step 19: (3R)-3-Hydroxydodecanoyl-[acyl-carrier protein] <=> trans-Dodec-2-enoyl-[acp]. (3R)-3-Hydroxydodecanoyl-[acyl-carrier protein] <=> trans-Dodec-2-enoyl-[acp] + H2O (R04965, EC 4.2.1.59). Catalysed by 3-hydroxyacyl-[acyl-carrier protein] dehydratase / trans-2-decenoyl-[acyl-carrier protein] isomerase: fabA; 3-hydroxyacyl-[acyl-carrier-protein] dehydratase: BZ23_1087, fabZ.
Step 20: trans-Dodec-2-enoyl-[acp] <=> Dodecanoyl-[acyl-carrier protein]. Dodecanoyl-[acyl-carrier protein] + NAD+ <=> trans-Dodec-2-enoyl-[acp] + NADH + H+ (R04724, EC 1.3.1.9). Catalysed by enoyl-[acyl-carrier protein] reductase / trans-2-enoyl-CoA reductase (NAD+): BZ23_3584.
Step 21: Dodecanoyl-[acyl-carrier protein] + Malonyl-[acyl-carrier protein] => 3-Oxotetradecanoyl-[acp]. Dodecanoyl-[acyl-carrier protein] + Malonyl-[acyl-carrier protein] <=> 3-Oxotetradecanoyl-[acp] + CO2 + Acyl-carrier protein (R04726, EC 2.3.1.179, 2.3.1.41). Catalysed by 3-oxoacyl-[acyl-carrier-protein] synthase I: BZ23_1088, fabB; 3-oxoacyl-[acyl-carrier-protein] synthase II: fabF.
Step 22: 3-Oxotetradecanoyl-[acp] <=> (3R)-3-Hydroxytetradecanoyl-[acyl-carrier protein]. (3R)-3-Hydroxytetradecanoyl-[acyl-carrier protein] + NADP+ <=> 3-Oxotetradecanoyl-[acp] + NADPH + H+ (R04566, EC 1.1.1.100). Catalysed by 3-oxoacyl-[acyl-carrier protein] reductase: BZ23_1089, fabG.
Step 23: (3R)-3-Hydroxytetradecanoyl-[acyl-carrier protein] <=> trans-Tetradec-2-enoyl-[acp]. (3R)-3-Hydroxytetradecanoyl-[acyl-carrier protein] <=> trans-Tetradec-2-enoyl-[acp] + H2O (R04568, EC 4.2.1.59). Catalysed by 3-hydroxyacyl-[acyl-carrier protein] dehydratase / trans-2-decenoyl-[acyl-carrier protein] isomerase: fabA; 3-hydroxyacyl-[acyl-carrier-protein] dehydratase: BZ23_1087, fabZ.
Step 24: trans-Tetradec-2-enoyl-[acp] <=> Tetradecanoyl-[acp]. Tetradecanoyl-[acp] + NAD+ <=> trans-Tetradec-2-enoyl-[acp] + NADH + H+ (R04966, EC 1.3.1.9). Catalysed by enoyl-[acyl-carrier protein] reductase / trans-2-enoyl-CoA reductase (NAD+): BZ23_3584.
Step 25: Tetradecanoyl-[acp] + Malonyl-[acyl-carrier protein] => 3-Oxohexadecanoyl-[acp]. Tetradecanoyl-[acp] + Malonyl-[acyl-carrier protein] <=> 3-Oxohexadecanoyl-[acp] + CO2 + Acyl-carrier protein (R04968, EC 2.3.1.179, 2.3.1.41). Catalysed by 3-oxoacyl-[acyl-carrier-protein] synthase I: BZ23_1088, fabB; 3-oxoacyl-[acyl-carrier-protein] synthase II: fabF.
Step 26: 3-Oxohexadecanoyl-[acp] <=> (3R)-3-Hydroxypalmitoyl-[acyl-carrier protein]. (3R)-3-Hydroxypalmitoyl-[acyl-carrier protein] + NADP+ <=> 3-Oxohexadecanoyl-[acp] + NADPH + H+ (R04543, EC 1.1.1.100). Catalysed by 3-oxoacyl-[acyl-carrier protein] reductase: BZ23_1089, fabG.
Step 27: (3R)-3-Hydroxypalmitoyl-[acyl-carrier protein] <=> trans-Hexadec-2-enoyl-[acp]. (3R)-3-Hydroxypalmitoyl-[acyl-carrier protein] <=> trans-Hexadec-2-enoyl-[acp] + H2O (R04544, EC 4.2.1.59). Catalysed by 3-hydroxyacyl-[acyl-carrier protein] dehydratase / trans-2-decenoyl-[acyl-carrier protein] isomerase: fabA; 3-hydroxyacyl-[acyl-carrier-protein] dehydratase: BZ23_1087, fabZ.
Step 28: trans-Hexadec-2-enoyl-[acp] <=> Hexadecanoyl-[acp]. Hexadecanoyl-[acp] + NAD+ <=> trans-Hexadec-2-enoyl-[acp] + NADH + H+ (R04969, EC 1.3.1.9). Catalysed by enoyl-[acyl-carrier protein] reductase / trans-2-enoyl-CoA reductase (NAD+): BZ23_3584.

## Fatty acid biosynthesis, initiation (module M00082, complete in this genome)
Step 1: Acetyl-CoA <=> Malonyl-CoA. ATP + Acetyl-CoA + HCO3- <=> ADP + Orthophosphate + Malonyl-CoA (R00742, EC 6.4.1.2). Catalysed by acetyl-CoA carboxylase, biotin carboxylase subunit: accC (BZ23_3171); acetyl-CoA carboxylase carboxyl transferase subunit alpha: accA (BZ23_2580); acetyl-CoA carboxylase carboxyl transferase subunit beta: accD (BZ23_2196); acetyl-CoA carboxylase biotin carboxyl carrier protein: accB (BZ23_3170).
Step 2: Malonyl-CoA => Malonyl-[acyl-carrier protein]. Malonyl-CoA + Acyl-carrier protein <=> CoA + Malonyl-[acyl-carrier protein] (R01626, EC 2.3.1.39). Catalysed by [acyl-carrier-protein] S-malonyltransferase: pksC (BZ23_1096), fabD (BZ23_2052).
Step 3: From the substrate of step 1: Acetyl-CoA => Acetyl-[acyl-carrier protein]. Reaction R01624. No gene is listed for this step.
Step 4: Acetyl-[acyl-carrier protein] + Malonyl-[acyl-carrier protein] => Acetoacetyl-[acp]. Reaction R04355 (BZ23_1088, fabB, fabF), as in step 1 of module M00083.
* Alternative to steps 3-4: Acetyl-CoA + Malonyl-[acyl-carrier protein] => Acetoacetyl-[acp]. Acetyl-CoA + Malonyl-[acyl-carrier protein] <=> Acetoacetyl-[acp] + CoA + CO2 (R10707, EC 2.3.1.180). Catalysed by 3-oxoacyl-[acyl-carrier-protein] synthase III: BZ23_1528, fabH (BZ23_2053).

## Further reactions
* Hexadecanoic acid => Palmitoyl-CoA. ATP + Hexadecanoic acid + CoA <=> AMP + Palmitoyl-CoA + Diphosphate (R01280, EC 6.2.1.3). Catalysed by long-chain-fatty-acid---CoA ligase: BZ23_151, BZ23_1619.
* Acyl-[acyl-carrier protein] + Malonyl-[acyl-carrier protein] => 3-Oxoacyl-[acyl-carrier protein]. Acyl-[acyl-carrier protein] + Malonyl-[acyl-carrier protein] <=> 3-Oxoacyl-[acyl-carrier protein] + CO2 + Acyl-carrier protein (R02768, EC 2.3.1.179, 2.3.1.41). Catalysed by 3-oxoacyl-[acyl-carrier-protein] synthase I: BZ23_1088, fabB; 3-oxoacyl-[acyl-carrier-protein] synthase II: fabF.
* 3-Oxoacyl-[acyl-carrier protein] <=> (3R)-3-Hydroxyacyl-[acyl-carrier protein]. (3R)-3-Hydroxyacyl-[acyl-carrier protein] + NADP+ <=> 3-Oxoacyl-[acyl-carrier protein] + NADPH + H+ (R02767, EC 1.1.1.100). Catalysed by 3-oxoacyl-[acyl-carrier protein] reductase: BZ23_1089, fabG.
* (3R)-3-Hydroxyacyl-[acyl-carrier protein] <=> trans-2,3-Dehydroacyl-[acyl-carrier protein]. (3R)-3-Hydroxyacyl-[acyl-carrier protein] <=> trans-2,3-Dehydroacyl-[acyl-carrier protein] + H2O (R10208, EC 4.2.1.59). Catalysed by 3-hydroxyacyl-[acyl-carrier protein] dehydratase / trans-2-decenoyl-[acyl-carrier protein] isomerase: fabA; 3-hydroxyacyl-[acyl-carrier-protein] dehydratase: BZ23_1087, fabZ.
* trans-2,3-Dehydroacyl-[acyl-carrier protein] <=> Acyl-[acyl-carrier protein]. Acyl-[acyl-carrier protein] + NAD+ <=> trans-2,3-Dehydroacyl-[acyl-carrier protein] + NADH + H+ (R01403, EC 1.3.1.9). Catalysed by enoyl-[acyl-carrier protein] reductase / trans-2-enoyl-CoA reductase (NAD+): BZ23_3584.
* Hexadecanoyl-[acp] + Malonyl-[acyl-carrier protein] => 3-Oxostearoyl-[acp]. Hexadecanoyl-[acp] + Malonyl-[acyl-carrier protein] <=> 3-Oxostearoyl-[acp] + Acyl-carrier protein + CO2 (R07762, EC 2.3.1.179, 2.3.1.41). Catalysed by 3-oxoacyl-[acyl-carrier-protein] synthase I: BZ23_1088, fabB; 3-oxoacyl-[acyl-carrier-protein] synthase II: fabF.
* 3-Oxostearoyl-[acp] <=> (3R)-3-Hydroxyoctadecanoyl-[acyl-carrier protein]. 3-Oxostearoyl-[acp] + NADPH + H+ <=> (3R)-3-Hydroxyoctadecanoyl-[acyl-carrier protein] + NADP+ (R07763, EC 1.1.1.100). Catalysed by 3-oxoacyl-[acyl-carrier protein] reductase: BZ23_1089, fabG.
* (3R)-3-Hydroxyoctadecanoyl-[acyl-carrier protein] <=> (2E)-Octadecenoyl-[acp]. (3R)-3-Hydroxyoctadecanoyl-[acyl-carrier protein] <=> (2E)-Octadecenoyl-[acp] + H2O (R07764, EC 2.3.1.-, 4.2.1.-). Catalysed by 3-hydroxyacyl-[acyl-carrier-protein] dehydratase: BZ23_1087, fabZ.
* trans-Dec-2-enoyl-[acp] <=> cis-Dec-3-enoyl-[acp] (R07639, EC 5.3.3.14). Catalysed by 3-hydroxyacyl-[acyl-carrier protein] dehydratase / trans-2-decenoyl-[acyl-carrier protein] isomerase: fabA.
* Long-chain fatty acid => Long-chain acyl-CoA. ATP + Long-chain fatty acid + CoA <=> AMP + Diphosphate + Long-chain acyl-CoA (R00390, EC 6.2.1.3). Catalysed by long-chain-fatty-acid---CoA ligase: BZ23_151, BZ23_1619.

## Other genes on the map
* acpP (BZ23_2050): acyl carrier protein [K02078]

## Modules complete in this genome
* beta-Oxidation, acyl-CoA synthesis (M00086)
* Fatty acid biosynthesis, initiation (M00082)
* Fatty acid biosynthesis, elongation (M00083)
